One subsystem of 521095.6 (emmamglass/ProbioticsAndWomensHealth), a genome-scale metabolic model of Lancefieldella parvula DSM 20469: 13 reactions and 9 genes.
The model file names no subsystems; reactions are grouped by the subsystem or pathway that their identifiers have in BiGG, VMH, KEGG or MetaCyc, so a group may be only a fragment of its pathway.
The model names genes by KEGG entries, such as apv:Apar_0711. These are probably homologs, not this organism's own genes.

1. 1-Deoxy-D-xylulose-5-phosphate isomeroreductase, EC 1.1.1.267
   NADP + 2-C-methyl-D-erythritol4-phosphate ⇌ NADPH + 1-deoxy-D-xylulose5-phosphate + H+  (cytosol)
   Genes: apv:Apar_0711

2. 2-C-methyl-D-erythritol 2,4-cyclodiphosphate synthase, EC 4.6.1.12
   CMP + 2-C-methyl-D-erythritol2-4-cyclodiphosphate → 2-phospho-4--cytidine5-diphospho-2-C-methyl-D-erythritol  (cytosol)
   Genes: apv:Apar_1183

3. Cdp-Me Kinase, EC 2.7.1.148
   4--cytidine5-diphospho-2-C-methyl-D-erythritol + ATP ⇌ ADP + H+ + 2-phospho-4--cytidine5-diphospho-2-C-methyl-D-erythritol  (cytosol)
   Genes: apv:Apar_0169

4. (E)-4-hydroxy-3-methylbut-2-en-1-yl-diphosphate:oxidized ferredoxin, EC 1.17.7.1
   2 Reducedferredoxin + 2 H+ + 2-C-methyl-D-erythritol2-4-cyclodiphosphate ⇌ 1-Hydroxy-2-methyl-2-butenyl 4-diphosphate + 2 Oxidizedferredoxin + H2O  (cytosol)
   Genes: azz:DEW08_08080 or apv:Apar_0713

5. (E)-4-hydroxy-3-methylbut-2-en-1-yl diphosphate reductase, EC 1.17.1.2
   NADH + H+ + 1-Hydroxy-2-methyl-2-butenyl 4-diphosphate → H2O + NAD + DMAPP  (cytosol)
   Genes: mtho:MOTHE_c13140 or apv:Apar_0726

6. (2E,6E)-farnesyl diphosphate synthetase, EC 2.5.1.1
   DMAPP + Isopentenyldiphosphate → PPi + H+ + Geranyldiphosphate  (cytosol)
   Genes: apv:Apar_0345

7. (2E,6E)-farnesyl diphosphate synthase, EC 2.5.1.10
   Isopentenyldiphosphate + Geranyldiphosphate → Farnesyldiphosphate + PPi + H+  (cytosol)
   Genes: apv:Apar_0345

8. Trans,Trans-Farnesyl-Diphosphate:Isopentenyl-Diphosphate Farnesyltranstransferase, EC 2.5.1.29
   Isopentenyldiphosphate + Farnesyldiphosphate → Geranylgeranyl diphosphate + PPi + H+  (cytosol)
   Genes: apv:Apar_0345

9. Isopentenyl-diphosphate delta3-delta2-isomerase, EC 5.3.3.2
   Isopentenyldiphosphate ⇌ DMAPP  (cytosol)

10. (E)-4-hydroxy-3-methylbut-2-en-1-yl diphosphate reductase, EC 1.17.1.2
   NADPH + H+ + 1-Hydroxy-2-methyl-2-butenyl 4-diphosphate → H2O + NADP + Isopentenyldiphosphate  (cytosol)
   Genes: mtho:MOTHE_c13140 or apv:Apar_0726

11. Di-Trans,Poly-Cis-Decaprenyl-Diphosphate:Isopentenyl-Diphosphate, EC 2.5.1.31
   trans,trans,cis-Geranylgeranyl diphosphate + 7 Isopentenyldiphosphate → 7 PPi + 7 H+ + Bactoprenyl diphosphate  (cytosol)
   Genes: apv:Apar_0709

12. Isopentenyl Phosphate Kinase, EC 2.7.4.-, 2.7.4.26
   Isopentenyl phosphate + ATP + H+ ⇌ ADP + Isopentenyldiphosphate  (cytosol)

13. (R)-Mevalonate:NADP+ oxidoreductase (CoA acylating), EC 1.1.1.34
   Mevalonic acid + 2 NADP + CoA ⇌ HMG-CoA + 2 NADPH + 2 H+  (cytosol)

Genes: apv:Apar_0711, apv:Apar_1183, apv:Apar_0345, azz:DEW08_08080, apv:Apar_0713, apv:Apar_0169, apv:Apar_0709, mtho:MOTHE_c13140, apv:Apar_0726

Subsystem: Terpenoid backbone biosynthesis